# De Novo Triacylglycerol Biosynthesis TG(20:3(8Z,11Z,14Z)/22:5(4Z,7Z,10Z,13Z,16Z)/22:5(7Z,10Z,13Z,16Z,19Z)) (SMP0076773, PW077789)

Organism: Bos taurus
Category: Metabolic

## Summary
A triglyceride (TG, triacylglycerol, TAG, or triacylglyceride) is an ester derived from glycerol and three fatty acids. Triglycerides are the main constituents of body fat in humans and other animals, as well as vegetable fat. They are also present in the blood to enable the bidirectional transference of adipose fat and blood glucose from the liver, and are a major component of human skin oils (Wikipedia). De novo biosynthesis of triglycerides is also known as the phosphatidic acid pathway, and it is mainly associated with the liver and adipose tissue. All membrane-localized enzymes are coloured dark green in the image. First, dihydroxyacetone phosphate (or glycerone phosphate) from glycolysis is used by the cytosolic enzyme glycerol-3-phosphate dehydrogenase [NAD(+)] to synthesize sn-glycerol 3-phosphate. Second, the mitochondrial outer membrane enzyme glycerol-3-phosphate acyltransferase esterifies an acyl-group to the sn-1 position of sn-glycerol 3-phosphate to form 1-acyl-sn-glycerol 3-phosphate (lysophosphatidic acid or LPA). The next three steps are localized to the endoplasmic reticulum membrane. The enzyme 1-acyl-sn-glycerol-3-phosphate acyltransferase converts LPA into phosphatidic acid (1,2-diacyl-sn-glycerol 3-phosphate) by esterifying an acyl-group to the sn-2 position of the glycerol backbone. Next, magnesium-dependent phosphatidate phosphatase catalyzes the conversion of phosphatidic acid into diacylglycerol. Last, the enzyme diacylglycerol O-acyltransferase synthesizes triacylglycerol from diacylglycerol and a fatty acyl-CoA.

## Reactions
1. NADH + Dihydroxyacetone phosphate + Hydrogen Ion => NAD + Glycerol 3-phosphate; enzyme: Glycerol-3-phosphate dehydrogenase [NAD(+)], cytoplasmic (GPD1)
2. Dihomo-gamma-Linolenoyl-CoA + Glycerol 3-phosphate => Coenzyme A + LPA(20:3(8Z,11Z,14Z)/0:0); enzyme: Dihydroxyacetone phosphate acyltransferase (GNPAT)
3. Transport: LPA(20:3(8Z,11Z,14Z)/0:0) [Mitochondrial Outer Membrane] => LPA(20:3(8Z,11Z,14Z)/0:0) [Endoplasmic Reticulum Membrane]
4. Osbondoyl-CoA + LPA(20:3(8Z,11Z,14Z)/0:0) => Coenzyme A + PA(20:3(8Z,11Z,14Z)/22:5(4Z,7Z,10Z,13Z,16Z)); enzyme: 1-acyl-sn-glycerol-3-phosphate acyltransferase alpha (AGPAT1)
5. Water + PA(20:3(8Z,11Z,14Z)/22:5(4Z,7Z,10Z,13Z,16Z)) => Phosphate + DG(20:3(8Z,11Z,14Z)/22:5(4Z,7Z,10Z,13Z,16Z)/0:0); enzyme: Lipin 1 (LPIN1)
6. Clupanodonoyl-CoA + DG(20:3(8Z,11Z,14Z)/22:5(4Z,7Z,10Z,13Z,16Z)/0:0) => Coenzyme A + TG(20:3(8Z,11Z,14Z)/22:5(4Z,7Z,10Z,13Z,16Z)/22:5(7Z,10Z,13Z,16Z,19Z)); enzyme: Diacylglycerol O-acyltransferase 1 (DGAT1)

## Linked pathways
Glycolysis via Dihydroxyacetone phosphate

## Proteins
Glycerol-3-phosphate dehydrogenase [NAD(+)], cytoplasmic (GPD1, Q5EA88); Dihydroxyacetone phosphate acyltransferase (GNPAT, A4IF87); Lipin 1 (LPIN1, E1BPE8); Diacylglycerol O-acyltransferase 1 (DGAT1, Q8MK44); 1-acyl-sn-glycerol-3-phosphate acyltransferase alpha (AGPAT1, Q95JH2)

## Metabolites
Clupanodonoyl-CoA; Coenzyme A; DG(20:3(8Z,11Z,14Z)/22:5(4Z,7Z,10Z,13Z,16Z)/0:0); Dihomo-gamma-Linolenoyl-CoA; Dihydroxyacetone phosphate; Glycerol 3-phosphate; Hydrogen Ion; LPA(20:3(8Z,11Z,14Z)/0:0); NAD; NADH; Osbondoyl-CoA; PA(20:3(8Z,11Z,14Z)/22:5(4Z,7Z,10Z,13Z,16Z)); Phosphate; TG(20:3(8Z,11Z,14Z)/22:5(4Z,7Z,10Z,13Z,16Z)/22:5(7Z,10Z,13Z,16Z,19Z)); Water